48467.0 (lanl/friendlyNets), a genome-scale metabolic model of Prosthecobacter debontii: subsystems with one or two reactions
The model file names no subsystems; reactions are grouped by the subsystem or pathway that their identifiers have in BiGG, VMH, KEGG or MetaCyc, so a group may be only a fragment of its pathway.

Biosynthesis of siderophore group nonribosomal peptides
- H2O + Isochorismate => Pyruvate + 2,3-Dihydroxy-2,3-dihydrobenzoate in the cytosol. Isochorismate pyruvate-hydrolase (EC 3.3.2.1), encoded by SKA99620.1 or SKA99614.1.

glycerol-3-phosphate to cytochrome bo oxidase electron transfer
- Glycerol-3-phosphate + Ubiquinone-8 => Glycerone-phosphate + Ubiquinol-8 in the cytosol. sn-glycerol 3-phosphate:ubiquinone-8 oxidoreductase (EC 1.1.5.3, 1.1.99.5), encoded by SKB01251.1.
- Glycerol-3-phosphate + 2-Demethylmenaquinone 8 => Glycerone-phosphate + 2-Demethylmenaquinol 8 in the cytosol. anaerobic glycerol-3-phosphate dehydrogenase (EC 1.1.5.3, 1.1.99.5), encoded by SKB01251.1.

superpathway of (Kdo)2-lipid A biosynthesis
- D-Arabinose5-phosphate <=> D-Ribulose5-phosphate in the cytosol. D-arabinose-5-phosphate aldose-ketose-isomerase (EC 5.3.1.13), encoded by SKB06860.1.

(aminomethyl)phosphonate degradation
- H2O + PPi => 2 Phosphate + H+ in the cytosol. diphosphate phosphohydrolase (EC 3.6.1.1), encoded by SKA94083.1.

Tyrosine metabolism
- 2,4-Dihydroxyhept-2-enedioate => 4-Oxobutanoate + Pyruvate in the cytosol. rxn01203 (EC 4.1.2.-), encoded by SKB04132.1 or SKA99743.1.
- Acetoacetate + H+ + Fumarate <=> Fumarylacetoacetate + H2O in the cytosol. 4-fumarylacetoacetate fumarylhydrolase (EC 3.7.1.2), encoded by SKA97801.1 or SKA92659.1.

Lipid A-core biosynthesis (E. coli K-12)
- kdo2-lipid a + ADP-L-glycero-D-manno-heptose + 3 H+ <=> heptosyl-kdo2-lipidA + ADP in the cytosol. heptosyltransferase I (LPS core synthesis) (EC 2.4.-.-), encoded by SKA96566.1 or SKA80118.1.
- ADP-L-glycero-D-manno-heptose + heptosyl-kdo2-lipidA <=> heptosyl-heptosyl-kdo2-lipidA + ADP in the cytosol. heptosyltransferase II (LPS core synthesis) (EC 2.-.-.-), encoded by SKA84020.1.

Inositol phosphate metabolism
- Inositol 1-phosphate + H2O => L-Inositol + Phosphate in the cytosol. 1D-myo-Inositol 1-phosphate phosphohydrolase (EC 3.1.3.25), encoded by SKA96709.1.
- Inositol 4-phosphate + H2O => Phosphate + L-Inositol in the cytosol. 1D-myo-Inositol 4-phosphate phosphohydrolase (EC 3.1.3.25), encoded by SKA96709.1.

poly(ribitol phosphate) wall teichoic acid biosynthesis I (B. subtilis)
- UDP-N-acetyl-D-mannosamine + Undecaprenyl diphospho N-acetyl-glucosamine <=> N-Acetyl-beta-D-mannosaminyl-1,4-N-acetyl-D- glucosaminyldiphosphoundecaprenol + UDP in the cytosol. UDP-N-acetyl-D-mannosamine:N-acetyl-beta-D-glucosaminyldiphosphoundecaprenol beta-1,4-N-acetylmannosaminyltransferase (EC 2.4.1.187), encoded by SKA93131.1.

Cyanoamino acid metabolism
- L-3-Cyanoalanine + L-Glutamate <=> gamma-Glutamyl-beta-cyanoalanine + H2O in the cytosol. (5-Glutamyl)-peptide:amino-acid 5-glutamyltransferase (EC 2.3.2.2), encoded by SKA77031.1.

L-lysine biosynthesis I
- L-Aspartate4-semialdehyde + Pyruvate => Dihydrodipicolinate + 2 H2O + H+ in the cytosol. L-Aspartate-4-semialdehyde hydro-lyase (adding pyruvate and cyclizing) (EC 4.2.1.52), encoded by SKA97897.1.

glycerol degradation I
- Glycerol [cytosol] <=> Glycerol [extracellular space]. glycerol transport in/out via diffusion reversible, encoded by SKA81854.1 or SKB09069.1.

Carbon fixation in photosynthetic organisms
- Sedoheptulose 1,7-bisphosphate <=> D-Erythrose4-phosphate + Glycerone-phosphate in the cytosol. Sedoheptulose 1,7-bisphosphate D-glyceraldehyde-3-phosphate-lyase (EC 4.1.2.-, 4.1.2.13), encoded by SKA95231.1.
- D-fructose-6-phosphate + Glyceraldehyde3-phosphate <=> D-Xylulose5-phosphate + D-Erythrose4-phosphate in the cytosol. D-Fructose 6-phosphate:D-glyceraldehyde-3-phosphate glycolaldehyde transferase (EC 2.2.1.1), encoded by SKA92859.1 or SKA92854.1 or SKB05403.1.

Aminobenzoate degradation
- Benzamide + H2O => Benzoate + NH3 in the cytosol. Acylamide aminohydrolase (EC 3.5.1.4), encoded by SKB02924.1.
- 4-Nitrophenyl phosphate + H2O => PNP + Phosphate in the cytosol. 4-Nitrophenyl phosphate phosphohydrolase (EC 3.1.3.1, 3.1.3.2, 3.1.3.41), encoded by SKB03165.1 or SKA98172.1 or SKA86079.1 or SKA95098.1 or SKA86244.1.

Carbon fixation pathways in prokaryotes
- Acrylyl-CoA + NADPH <=> Propionyl-CoA + NADP in the cytosol. propanoyl-CoA:NADP+ 2-oxidoreductase (EC 1.3.1.-, 1.3.1.84), encoded by SKA98048.1.

superoxide radicals degradation
- O2 + H2O2 => 2 O2- + 2 H+ in the cytosol. Superoxide:superoxide oxidoreductase (EC 1.15.1.1), encoded by SKA97778.1 or SKB06422.1 or SKB03771.1.

choline-O-sulfate degradation
- Choline sulfate + H2O => Sulfate + H+ + Choline in the cytosol. Choline sulfate sulfohydrolase (EC 3.1.6.6), encoded by SKA92748.1 or SKB04345.1 or SKB00803.1 or SKA75447.1 or SKA89479.1 or SKA95133.1 or SKB06637.1.

Lysine degradation
- L-Lysine <=> L-beta-Lysine in the cytosol. L-Lysine 2,3-aminomutase (EC 5.4.3.2), encoded by SKA88536.1.
- 2-Oxo-6-aminocaproate => delta1-Piperideine-2-carboxylate + H2O + H+ in the cytosol. 6-Amino-2-oxohexanoate cyclation, no gene assigned.

rubber biosynthesis
- Isopentenyldiphosphate + Farnesyldiphosphate => trans,trans,cis-Geranylgeranyl diphosphate + PPi + H+ in the cytosol. Farnesyl diphosphate:Isopentenyl diphosphate farnesyl cistransferase (EC 2.5.1.-), encoded by SKA91754.1.

glycerol degradation V
- Glycerone + Phosphoenolpyruvate <=> Pyruvate + Glycerone-phosphate in the cytosol. Phosphoenolpyruvate:glycerone phosphotransferase (EC 2.7.1.121), encoded by SKB06055.1.

formaldehyde oxidation II (glutathione-dependent)
- NADP + S-(Hydroxymethyl)glutathione <=> NADPH + H+ + S-Formylglutathione in the cytosol. S-(hydroxymethyl)glutathione:NADP+ oxidoreductase (EC 1.1.1.284), encoded by SKA88506.1.

Benzoate degradation
- Protocatechuate + O2 => 3-Carboxy-cis,cis-muconate + 2 H+ in the cytosol. Protocatechuate:oxygen 3,4-oxidoreductase (decyclizing) (EC 1.13.11.3), encoded by SKA79884.1.
- 3-oxoadipate-enol-lactone + H2O => 3-Oxoadipate + H+ in the cytosol. 4-Carboxymethylbut-3-en-4-olide enol-lactonohydrolase (EC 3.1.1.24), encoded by SKA88420.1.

heterolactic fermentation
- 6-Phospho-D-gluconate + NAD => NADH + CO2 + D-Ribulose5-phosphate in the cytosol. rxn11040 (EC 1.1.1.343, 1.1.1.44), encoded by SKA76633.1.

ATP biosynthesis
- ADP [cytosol] + Phosphate [cytosol] + 4 H+ [extracellular space] <=> H2O [cytosol] + ATP [cytosol] + 3 H+ [cytosol]. F(1)-ATPase (EC 3.6.3.14, 7.1.2.2), encoded by SKA88591.1 or SKA88589.1 or SKA88584.1 or (SKA88596.1 and SKA88612.1 and SKA88603.1 and SKA88616.1 and SKA88600.1).

adenosylcobalamin biosynthesis II (aerobic)
- S-Adenosyl-L-methionine + UroporphyrinogenIII <=> Precorrin 1 + S-Adenosyl-homocysteine + H+ in the cytosol. S-adenosyl-L-methionine:uroporphyrinogen-III C-methyltransferase (EC 2.1.1.107), encoded by SKA93311.1.
- S-Adenosyl-L-methionine + Precorrin 1 <=> Precorrin 2 + S-Adenosyl-homocysteine in the cytosol. S-adenosyl-L-methionine:precorrin-1 C-methyltransferase (EC 2.1.1.107), encoded by SKA93311.1.

D-Alanine metabolism
- L-Alanine <=> D-Alanine in the cytosol. alanine racemase (EC 5.1.1.1), encoded by SKA99773.1.
- ATP + 2 D-Alanine => ADP + Phosphate + H+ + Ala-Ala in the cytosol. D-AlanineD-Alanine ligase (ADP-forming) (EC 6.3.2.4), encoded by SKA75614.1.

Propanoate metabolism
- Propionyladenylate + CoA => AMP + H+ + Propionyl-CoA in the cytosol. Propionyladenylate:CoA propionyltransferase (EC 6.2.1.1, 6.2.1.17), encoded by SKA77108.1.
- Propanal + NADH + H+ <=> Optal + NAD in the cytosol. Propane-1,3-diol:NAD+ 1-oxidoreductase (EC 1.1.1.1, 1.1.1.202), encoded by SKA85345.1 or SKB00374.1 or SKA86171.1.

Butanoate metabolism
- ATP + CoA + Acetoacetate => PPi + AMP + H+ + Acetoacetyl-CoA in the cytosol. Acetoacetate:CoA ligase (AMP-forming) (EC 6.2.1.16), encoded by SKA90490.1 or SKB07406.1.
- BDOH + NAD <=> (-)-acetoin + NADH + H+ in the cytosol. (R,R)-Butane-2,3-diol:NAD+ oxidoreductase (EC 1.1.1.4), encoded by SKB02204.1.

superpathway of methylglyoxal degradation
- D-Lactate + Ubiquinone-8 => Pyruvate + Ubiquinol-8 in the cytosol. D-lactate dehydrogenase (EC 1.1.-.-, 1.1.2.4, 1.1.5.-), encoded by SKB01144.1.

aerobic respiration I (cytochrome c)
- NADH + H+ + Ubiquinone-8 => NAD + Ubiquinol-8 in the cytosol. dihydronicotinamide adenine dinucleotide-coenzyme Q reductase (EC 1.6.5.2, 1.6.5.3, 1.6.5.9), encoded by SKA88567.1 or SKA76788.1 or SKA86824.1.
- Succinate + Ubiquinone-8 <=> Fumarate + Ubiquinol-8 in the cytosol. fumarate reductase complex (i.e. FRD, involved in anaerobic respiration, repressed in aerobic respiration) (EC 1.3.5.1, 1.3.99.1), encoded by SKB04091.1 or SKB04093.1 or SKB04095.1.

ophiobolin F biosynthesis
- Isopentenyldiphosphate + Geranylgeranyl diphosphate => pendp + PPi + H+ in the cytosol. geranylgeranyl-diphosphate:isopentenyl-diphosphate transtransferase (EC 2.5.1.81), encoded by SKA92337.1.

enterobacterial common antigen biosynthesis
- UDP-N-acetylglucosamine + Undecaprenylphosphate <=> UMP + Undecaprenyl diphospho N-acetyl-glucosamine in the cytosol. UDP-N-acetyl-D-glucosamine:undecaprenyl-phosphate N-acetyl-D-glucosamine phosphotransferase (EC 2.7.8.33), encoded by SKB05859.1.

phenylmercury acetate degradation
- Hg + NADP <=> NADPH + H+ + Hg2+ in the cytosol. Hg:NADP+ oxidoreductase (EC 1.16.1.1), encoded by SKA99493.1.

long-chain fatty acid activation
- ocdca + ATP + CoA => PPi + AMP + H+ + strcoa in the cytosol. acyl-coenzyme A ligase (EC 6.2.1.3), encoded by SKA90490.1 or SKB07406.1.
- Myristic acid + ATP + CoA => PPi + AMP + H+ + Myristoyl-CoA in the cytosol. acyl-coenzyme A ligase (EC 6.2.1.3), encoded by SKA90490.1 or SKB07406.1.

Caprolactam degradation
- 2-Oxepanone + H2O <=> 6-Hydroxyhexanoate + H+ in the cytosol. epsilon-Caprolactone lactonohydrolase (EC 3.1.1.-, 3.1.1.17), encoded by SKB00841.1 or SKA98114.1 or SKA75846.1.

Styrene degradation
- Acrylamide + H2O => Acrylate + NH3 in the cytosol. AMID5 (EC 3.5.1.4), encoded by SKB02924.1.

Flavonoid biosynthesis
- 4-Coumaroyl-CoA + 3 H+ + 3 Malonyl-CoA => Isosalipurpol + 4 CoA + 3 CO2 in the cytosol. Malonyl-CoA:4-Coumaroyl-CoA malonyltransferase(cyclizing) (EC 2.3.1.74), encoded by SKA97149.1.

superpathway of histidine, purine, and pyrimidine biosynthesis
- S-Dihydroorotate + Ubiquinone-8 => Orotate + Ubiquinol-8 in the cytosol. (S)-dihydroorotate:quinone oxidoreductase (EC 1.3.3.1, 1.3.5.2), encoded by SKA90566.1.

9-decynoate biosynthesis
- Decanoate + ATP + ACP => PPi + AMP + H+ + Decanoyl-ACP in the cytosol. acyl-[acyl-carrier-protein] synthetase  (n-C10:0) (EC 6.2.1.20), encoded by SKB07215.1 or SKA81994.1.

Tryptophan metabolism
- Indole-3-acetamide + H2O => Indoleacetate + NH3 in the cytosol. Indole-3-acetamide amidohydrolase (EC 3.5.1.4), encoded by SKB02924.1.
- 2-Amino-3-carboxymuconate semialdehyde => H2O + Quinolinate in the cytosol. rxn02989, no gene assigned.

muropeptide degradation
- L-alanine-D-glutamate <=> L-alanine-L-glutamate in the cytosol. L-alanyl-gamma-glutamate epimerase (EC 5.1.1.-, 5.1.1.20), encoded by SKA97817.1.

sedoheptulose bisphosphate bypass
- ATP + Sedoheptulose7-phosphate => ADP + H+ + Sedoheptulose 1,7-bisphosphate in the cytosol. ATP:Sedoheptulose 7-phosphate 1-phosphotransferase (EC 2.7.1.11), encoded by SKB03690.1 or SKA92203.1 or SKA81204.1.

superpathway of purine nucleotides de novo biosynthesis II
- ATP + Formate + GAR => ADP + Phosphate + H+ + N-Formyl-GAR in the cytosol. glycinamide ribonucleotide transformylase (EC 2.1.2.-), encoded by SKB05722.1.

pentose phosphate pathway (oxidative branch) I
- NADP + D-glucose-6-phosphate <=> NADPH + H+ + 6-phospho-D-glucono-1-5-lactone in the cytosol. D-glucose-6-phosphate:NADP+ 1-oxidoreductase (EC 1.1.1.363, 1.1.1.49), encoded by SKA84433.1.

thiamine diphosphate biosynthesis I (E. coli)
- (2R,5Z)-4-methyl-5-[2-(phosphonatooxy)ethylidene]-2,5-dihydro-1,3-thiazole-2-carboxylate + 2 H+ + 4-Amino-2-methyl-5-diphosphomethylpyrimidine => CO2 + PPi + Thiamine phosphate in the cytosol. thiamin phosphate synthase (EC 2.5.1.3), encoded by SKB01573.1.

thiazole biosynthesis II (aerobic bacteria)
- Adenylated-ThiS-Proteins + PPi => ATP + C-terminal Gly-Gly residue in the cytosol. ATP:[ThiS] adenylyltransferase (EC 2.7.7.73, 2.7.7.M15), encoded by SKB08743.1.
- 2 H2O + H+ + (2R,5Z)-4-methyl-5-[2-(phosphonatooxy)ethylidene]-2,5-dihydro-1,3-thiazole-2-carboxylate + C-terminal Gly-Gly residue => Iminoglycine + C-terminal Gly-NH-CH(2)-C(O)SH residue + 1-deoxy-D-xylulose5-phosphate in the cytosol. thiazole synthase (EC 2.8.1.10), encoded by SKB07256.1.

biotin biosynthesis II
- L-Lysine + 8-Amino-7-oxononanoate <=> Allysine + 7-8-Diaminononanoate in the cytosol. L-lysine:8-amino-7-oxononanoate aminotransferase (EC 2.6.1.105), encoded by SKA79635.1.

thiazole biosynthesis I (facultative anaerobic bacteria)
- NADPH + S-Adenosyl-L-methionine + L-Tyrosine <=> p-Cresol + NADP + L-Methionine + 5'-Deoxyadenosine + Iminoglycine in the cytosol. rxn42709_c0 (EC 4.1.99.19), encoded by SKA77120.1.

pyruvate fermentation to acetate and lactate I
- NAD + CoA + Pyruvate => NADH + CO2 + Acetyl-CoA in the cytosol. pyruvate:NAD+ 2-oxidoreductase (CoA-acetylating) (EC 1.2.1.-, 1.2.1.M10, 1.2.4.1), encoded by SKA97328.1 or SKA97885.1 or SKA97891.1 or SKA90646.1 or SKA83985.1.

methylerythritol phosphate pathway I
- Oxidized-flavodoxins + H2O + 1-Hydroxy-2-methyl-2-butenyl 4-diphosphate <=> Reduced-flavodoxins + 2 H+ + 2-C-methyl-D-erythritol2-4-cyclodiphosphate in the cytosol. rxn43581_c0 (EC 1.17.7.3), encoded by SKA82058.1.

glycogen degradation I
- Phosphate + Maltotetraose => Glucose-1-phosphate + Amylotriose in the cytosol. maltodextrin phosphorylase (EC 2.4.1.1), encoded by SKA90148.1.

L-lysine degradation VII
- H2O2 + 2-Oxo-6-aminocaproate => 5-Aminopentanoate + H2O + CO2 in the cytosol. RXN-8243, no gene assigned.

pyridoxal 5'-phosphate biosynthesis II
- L-Glutamine + ribose-5-phosphate + Glyceraldehyde3-phosphate => 3 H2O + Phosphate + Pyridoxal phosphate + L-Glutamate + H+ in the cytosol. pyridoxal 5'-phosphate synthase (glutamine hydrolyzing) (EC 4.3.3.6), no gene assigned.

6-hydroxymethyl-dihydropterin diphosphate biosynthesis II (Methanocaldococcus)
- H2O + GTP => PPi + Formate + 2 H+ + (4R)-4-[(S)-(2-amino-4-oxo-3,4,7,8-tetrahydropteridin-6-yl)(hydroxy)methyl]-1,3,2-dioxaphospholan-2-olate 2-oxide in the cytosol. GTP cyclohydrolase IV (EC 3.5.4.39), no gene assigned.
- (4R)-4-[(S)-(2-amino-4-oxo-3,4,7,8-tetrahydropteridin-6-yl)(hydroxy)methyl]-1,3,2-dioxaphospholan-2-olate 2-oxide + H2O => H+ + Dihydroneopterin phosphate in the cytosol. 7,8-dihydro-D-neopterin 2',3'-cyclic phosphate phosphodiesterase (EC 3.1.4.56), no gene assigned.

superpathway of fatty acid biosynthesis II (plant)
- NADPH + H+ + Acetoacetyl-ACP => Beta-3-hydroxybutyryl-ACPs + NADP in the cytosol. acetoacetyl-[acyl-carrier protein] reductase (EC 1.1.1.100), no gene assigned.
- NADH + H+ + Crotonyl-ACPs => NAD + Butyryl-ACP in the cytosol. crotonyl-[acp] reductase (EC 1.3.1.9), no gene assigned.

fatty acid elongation -- saturated
- Beta-3-hydroxybutyryl-ACPs => Crotonyl-ACPs + H2O in the cytosol. beta-hydroxybutyryl acyl carrier protein dehydrase (EC 4.2.1.58), no gene assigned.

L-histidine degradation V
- Pyruvate + L-Histidine => L-Alanine in the cytosol. rxn45106_c0 (EC 2.6.1.58), no gene assigned.

mixed acid fermentation
- Phosphate + Oxaloacetate => Phosphoenolpyruvate + H2CO3 in the cytosol. phosphate:oxaloacetate carboxy-lyase (phosphorylating) (EC 4.1.1.31), no gene assigned.

L-methionine biosynthesis I
- Dehydroalanine => 2-iminiopropanoate in the cytosol. rxn41492_c0, no gene assigned.
- H2O + 2-iminiopropanoate => NH3 + Pyruvate in the cytosol. rxn44493_c0, no gene assigned.

L-cysteine degradation II
- L-Cysteine => H+ + H2S + Dehydroalanine in the cytosol. rxn47875_c0, no gene assigned.

cyanophycin metabolism
- [L-4-(L-arginin-2-N-yl)aspartic acid]n + ATP + L-Aspartate => Cyanophycin-aspartate + ADP + Phosphate in the cytosol. CphA (ambiguous) (EC 6.3.2.29), no gene assigned.
- ATP + L-Arginine + Cyanophycin-aspartate => ADP + Phosphate + [L-4-(L-arginin-2-N-yl)aspartic acid]n in the cytosol. cyanophycin synthase (L-arginine-adding) (EC 6.3.2.30), no gene assigned.

sulfide oxidation III (persulfide dioxygenase)
- S-Sulfanylglutathione + O2 => (2S)-2-azaniumyl-5-{[(2R)-1-[(carboxylatomethyl)amino]-1-oxo-3-(sulfinatosulfanyl)propan-2-yl]amino}-5-oxopentanoate + H+ in the cytosol. S-sulfanylglutathione:oxygen oxidoreductase, no gene assigned.
- H2O + (2S)-2-azaniumyl-5-{[(2R)-1-[(carboxylatomethyl)amino]-1-oxo-3-(sulfinatosulfanyl)propan-2-yl]amino}-5-oxopentanoate => GSH + Sulfite in the cytosol. rxn41401_c0, no gene assigned.

sulfur oxidation II (Fe+3-dependent)
- GSH + S => S-Sulfanylglutathione in the cytosol. R08677 (EC 1.13.11.18), no gene assigned.